Valine, leucine and isoleucine degradation in an organism or community that the file does not name
Subsystem of SRR9274656.asm1 (Gibbons-Lab/2021_microbiome_course_data), a genome-scale metabolic model of an organism or community that the file does not name. It holds 8 reactions and 7 genes.
The model file names no subsystems; reactions are grouped by the subsystem or pathway that their identifiers have in BiGG, VMH, KEGG or MetaCyc, so a group may be only a fragment of its pathway.

1. 2 Methylprop 2 enoyl CoA  2 Methylbut 2 enoyl CoA, EC 4.2.1.17
   Trans-2-Methylbut-2-enoyl-CoA + H2O → (S)-3-Hydroxy-2-methylbutyryl-CoA  (cytosol)

2. 3 hydroxyacyl CoA dehydrogenase  2 Methylacetoacetyl CoA, EC 1.1.1.178, 1.1.1.35
   (S)-3-Hydroxy-2-methylbutyryl-CoA + NAD+ ⇌ 2-Methyl-3-acetoacetyl-CoA + H+ + NADH  (cytosol)
   Genes: k141_35_105

3. 2-Methylacetyl-CoA thiolase, EC 2.3.1.16, 2.3.1.9
   2-Methyl-3-acetoacetyl-CoA + CoA → Acetyl-CoA + Propanoyl-CoA  (cytosol)

4. Methylcrotonoyl-CoA carboxylase, EC 6.4.1.4
   3-Methylbut-2-enoyl-CoA + ATP + Bicarbonate → 3-Methylglutaconyl-CoA + ADP + H+ + Phosphate  (cytosol)
   Genes: k141_28_172 or k141_28_568

5. Methylglutaconyl-CoA hydratase, EC 4.2.1.18
   3-Methylglutaconyl-CoA + H2O ⇌ Hydroxymethylglutaryl CoA  (cytosol)

6. 2-oxoisovalerate dehydrogenase (acylating; 4-methyl-2-oxopentaoate), EC 1.2.1.25
   4-Methyl-2-oxopentanoate + CoA + NAD+ ⇌ CO2 + Isovaleryl-CoA + NADH  (cytosol)
   Genes: k141_28_590 or k141_33_59 or k141_45_31 or (k141_30_416 and k141_45_31)

7. 2-oxoisovalerate dehydrogenase (acylating; 3-methyl-2-oxobutanoate), EC 1.2.1.25
   3-Methyl-2-oxobutanoate + CoA + NAD+ → CO2 + Isobutyryl-CoA + NADH  (cytosol)
   Genes: k141_28_590 or k141_33_59 or k141_45_31 or (k141_30_416 and k141_45_31)

8. 2-oxoisovalerate dehydrogenase (acylating; 3-methyl-2-oxopentanoate), EC 1.2.1.25
   (S)-3-Methyl-2-oxopentanoate + CoA + NAD+ → 2-Methylbutanoyl-CoA + CO2 + NADH  (cytosol)
   Genes: k141_28_590 or k141_33_59 or k141_45_31 or (k141_30_416 and k141_45_31)

Genes: k141_35_105, k141_28_172, k141_28_568, k141_28_590, k141_33_59, k141_45_31, k141_30_416